16bestgem Ectocarpus sp7: pyridoxal 5'-phosphate salvage II (plants)
Organism: Ectocarpus
9 reactions and 15 genes.

1. pyridoxal-5'-phosphate phosphohydrolase (3.1.3.74-RXN)
   pyridoxal 5'-phosphate + H2O => pyridoxal + phosphate  (cytosol)
   Genes: (Ec_08_005840_1 and Ec_08_005840_3) or (Ec_12_008080_1 and Ec_15_002020_1) or (Ec_15_002020_1)

2. Pyridoxine:NADP+ 4-oxidoreductase (PYRIDOXINE-4-DEHYDROGENASE-RXN)
   NADP+ + pyridoxine <=> NADPH + pyridoxal + H+  (cytosol)
   Genes: (Ec_14_001520_1) or (Ec_27_000770_1)

3. ATP:pyridoxal 5'-phosphotransferase (PYRIDOXKIN-RXN)
   pyridoxal + ATP => pyridoxal 5'-phosphate + H+ + ADP  (cytosol)
   Genes: Ec_02_001230_1

4. Pyridoxamine-5'-phosphate:oxygen oxidoreductase (deaminating) (PMPOXI-RXN)
   pyridoxamine 5'-phosphate + dioxygen + H2O => ammonium + hydrogen peroxide + pyridoxal 5'-phosphate  (cytosol)
   Genes: (Ec_10_006030_1) or (Ec_21_001730_1) or (Ec_01_000340_1) or (Ec_27_001750_1) or (Ec_16_004780_1) or (Ec_10_006030_1 and Ec_01_000340_1) or (Ec_09_002030_3 and Ec_09_002030_1 and Ec_09_002030_2)

5. ATP:pyridoxal 5'-phosphotransferase (PNKIN-RXN)
   ATP + pyridoxine => H+ + ADP + pyridoxine 5'-phosphate  (cytosol)
   Genes: Ec_02_001230_1

6. Pyridoxine 5-phosphate:oxygen oxidoreductase (deaminating) (PNPOXI-RXN)
   dioxygen + pyridoxine 5'-phosphate => hydrogen peroxide + pyridoxal 5'-phosphate  (cytosol)
   Genes: (Ec_27_001750_1) or (Ec_21_001730_1) or (Ec_01_000340_1) or (Ec_16_004780_1) or (Ec_10_006030_1) or (Ec_10_006030_1 and Ec_01_000340_1) or (Ec_09_002030_3 and Ec_09_002030_1 and Ec_09_002030_2)

7. pyridoxine-5'-phosphate phosphohydrolase (RXN-14181)
   pyridoxine 5'-phosphate + H2O => pyridoxine + phosphate  (cytosol)
   Genes: (Ec_08_005840_1 and Ec_08_005840_3) or (Ec_12_008080_1 and Ec_15_002020_1) or (Ec_15_002020_1)

8. ATP:pyridoxal 5'-phosphotransferase (PYRAMKIN-RXN)
   ATP + pyridoxamine => H+ + ADP + pyridoxamine 5'-phosphate  (cytosol)
   Genes: Ec_02_001230_1

9. pyridoxamine-5'-phosphate phosphohydrolase (RXN-14046)
   pyridoxamine 5'-phosphate + H2O => pyridoxamine + phosphate  (cytosol)
   Genes: (Ec_08_005840_1 and Ec_08_005840_3) or (Ec_12_008080_1 and Ec_15_002020_1) or (Ec_15_002020_1)